Cardiolipin Biosynthesis CL(i-12:0/i-19:0/i-19:0/i-13:0) (SMP0053565, PW054473)

Organism: Homo sapiens
Category: Disease

Description:
Cardiolipin (CL) is an important component of the inner mitochondrial membrane where it constitutes about 20% of the total lipid composition. It is essential for the optimal function of numerous enzymes that are involved in mitochondrial energy metabolism. (Wikipedia) Cardiolipin biosynthesis occurs mainly in the mitochondria, but there also exists an alternative synthesis route for CDP-diacylglycerol that takes place in the endoplasmic reticulum. This second route may supplement this pathway. All membrane-localized enzymes are coloured dark green in the image. First, dihydroxyacetone phosphate (or glycerone phosphate) from glycolysis is used by the cytosolic enzyme glycerol-3-phosphate dehydrogenase [NAD(+)] to synthesize sn-glycerol 3-phosphate. Second, the mitochondrial outer membrane enzyme glycerol-3-phosphate acyltransferase esterifies an acyl-group to the sn-1 position of sn-glycerol 3-phosphate to form 1-acyl-sn-glycerol 3-phosphate (lysophosphatidic acid or LPA). Third, the enzyme 1-acyl-sn-glycerol-3-phosphate acyltransferase converts LPA into phosphatidic acid (PA or 1,2-diacyl-sn-glycerol 3-phosphate) by esterifying an acyl-group to the sn-2 position of the glycerol backbone. PA is then transferred to the inner mitochondrial membrane to continue cardiolipin synthesis. Fourth, magnesium-dependent phosphatidate cytidylyltransferase catalyzes the conversion of PA into CDP-diacylglycerol. Fifth, CDP-diacylglycerol--glycerol-3-phosphate 3-phosphatidyltransferase synthesizes phosphatidylglycerophosphate (PGP). Sixth, phosphatidylglycerophosphatase and protein-tyrosine phosphatase dephosphorylates PGP to form phosphatidylglycerol (PG). Last, cardiolipin synthase catalyzes the synthesis of cardiolipin by transferring a phosphatidyl group from a second CDP-diacylglycerol to PG. It requires a divalent metal cation cofactor. Newly synthesized cardiolipins undergo remodeling, a process carried out by the enzyme tafazzin. A mutated tafazzin gene disrupts this post-synthetic remodeling and causes Barth syndrome (BTHS), an X-linked human disease (PMID: 16973164). BTHS patients seem to lack acyl specificity and consequently, many potential cardiolipin species can exist (PMID: 16226238).

Proteins:
Phosphatidate cytidylyltransferase 2 (CDS2, O95674); Cardiolipin synthase (CRLS1, Q9UJA2); CDP-diacylglycerol--glycerol-3-phosphate 3-phosphatidyltransferase, mitochondrial (PGS1, Q32NB8); Glycerol-3-phosphate acyltransferase 1, mitochondrial (GPAM, Q9HCL2); Glycerol-3-phosphate dehydrogenase [NAD(+)], cytoplasmic (GPD1, P21695); Phosphatidylglycerophosphatase and protein-tyrosine phosphatase 1 (PTPMT1, Q8WUK0); 1-acyl-sn-glycerol-3-phosphate acyltransferase epsilon (AGPAT5, Q9NUQ2)

Metabolites:
CDP-DG(i-12:0/i-19:0); CDP-DG(i-19:0/i-13:0); CL(i-12:0/i-19:0/i-19:0/i-13:0); Coenzyme A; Cytidine monophosphate; Cytidine triphosphate; Dihydroxyacetone phosphate; Glycerol 3-phosphate; Hydrogen Ion; Isododecanoyl-CoA; Isononadecanoyl-CoA; LPA(i-12:0/0:0); NAD; NADH; PA(i-12:0/i-19:0); PG(i-12:0/i-19:0); PGP(i-12:0/i-19:0); Phosphate; Pyrophosphate; Water

Reactions and transport:
1. NADH + Dihydroxyacetone phosphate + Hydrogen Ion => NAD + Glycerol 3-phosphate; catalysed by Glycerol-3-phosphate dehydrogenase [NAD(+)], cytoplasmic (GPD1)
2. Isododecanoyl-CoA + Glycerol 3-phosphate => Coenzyme A + LPA(i-12:0/0:0); catalysed by Glycerol-3-phosphate acyltransferase 1, mitochondrial (GPAM)
3. LPA(i-12:0/0:0) + Isononadecanoyl-CoA => Coenzyme A + PA(i-12:0/i-19:0); catalysed by 1-acyl-sn-glycerol-3-phosphate acyltransferase epsilon (AGPAT5)
4. Cytidine triphosphate + PA(i-12:0/i-19:0) => CDP-DG(i-12:0/i-19:0) + Pyrophosphate; catalysed by Phosphatidate cytidylyltransferase 2 (CDS2); EC 2.7.7.41
5. CDP-DG(i-12:0/i-19:0) + Glycerol 3-phosphate => Cytidine monophosphate + PGP(i-12:0/i-19:0); catalysed by CDP-diacylglycerol--glycerol-3-phosphate 3-phosphatidyltransferase, mitochondrial (PGS1); EC 2.7.8.5
6. Water + PGP(i-12:0/i-19:0) => PG(i-12:0/i-19:0) + Phosphate; catalysed by Phosphatidylglycerophosphatase and protein-tyrosine phosphatase 1 (PTPMT1)
7. CDP-DG(i-19:0/i-13:0) + PG(i-12:0/i-19:0) => Cytidine monophosphate + CL(i-12:0/i-19:0/i-19:0/i-13:0); catalysed by Cardiolipin synthase (CRLS1)

Linked pathways:
Glycolysis via Dihydroxyacetone phosphate

References:
PMID 16678169, PMID 21173190, PMID 22409430, PMID 18238778, PMID 16460752, PMID 24549054, PMID 7772607, PMID 14702039, PMID 17974005